limonene degradation IV (anaerobic) in an organism or community that the file does not name
Subsystem of GCA_001025215.1 (dienerlab/2026_strain_course), a genome-scale metabolic model of an organism or community that the file does not name. It holds 25 reactions and 1 gene.

- H2O + NADP + 2,5-Dioxopentanoate ⇌ 2 H+ + NADPH + 2-Oxoglutarate in the cytosol. 2,5-dioxopentanoate:NADP+ 5-oxidoreductase (EC 1.2.1.3), encoded by AP012330_1_324.
- H2O + NAD + Acetaldehyde → 2 H+ + NADH + Acetate in the cytosol. Acetaldehyde:NAD+ oxidoreductase (EC 1.2.1.3), encoded by AP012330_1_324.
- 2 H+ + NADH + beta-Alanine ⇌ H2O + NAD + 3-Aminopropanal in the cytosol. 3-aminopropanal:NAD+ oxidoreductase (EC 1.2.1.3), encoded by AP012330_1_324.
- H2O + NAD + D-Glyceraldehyde → 2 H+ + NADH + Glycerate in the cytosol. D-Glyceraldehyde:NAD+ oxidoreductase (EC 1.2.1.3), encoded by AP012330_1_324.
- H2O + NADP + 4-Aminobutanal → 2 H+ + NADPH + GABA in the cytosol. 4-Aminobutyraldehyde:NAD+ oxidoreductase (EC 1.2.1.3), encoded by AP012330_1_324.
- H2O + NAD + 4-Aminobutanal → 2 H+ + NADH + GABA in the cytosol. 4-aminobutanal:NAD+ 1-oxidoreductase (EC 1.2.1.3), encoded by AP012330_1_324.
- H2O + NAD + Indoleacetaldehyde ⇌ 2 H+ + NADH + Indoleacetate in the cytosol. Indole-3-acetaldehyde:NAD+ oxidoreductase (EC 1.2.1.3), encoded by AP012330_1_324.
- H2O + NAD + 2-Propyn-1-al ⇌ 2 H+ + NADH + Propynoate in the cytosol. 2-Propyn-1-al:NAD+ oxidoreductase (EC 1.2.1.3), encoded by AP012330_1_324.
- 2 H2O + NAD + Glucurone → 3 H+ + NADH + D-Glucarate in the cytosol. D-Glucuronolactone:NAD+ oxidoreductase (EC 1.2.1.3), encoded by AP012330_1_324.
- H2O + NAD + 4-Trimethylammoniobutanal ⇌ 2 H+ + NADH + gamma-butyrobetaine in the cytosol. 4-Trimethylammoniobutanal:NAD+ 1-oxidoreductase (EC 1.2.1.3), encoded by AP012330_1_324.
- H2O + NAD + Protocatechuatealdehyde ⇌ 2 H+ + NADH + Homoprotocatechuate in the cytosol. 3,4-Dihydroxyphenylacetaldehyde:NAD+ oxidoreductase (EC 1.2.1.3), encoded by AP012330_1_324.
- H2O + NAD + 3-Oxo-2-methylpropanoate ⇌ 2 H+ + NADH + Methylmalonate in the cytosol. (S)-Methylmalonate semialdehyde:NAD+ oxidoreductase (EC 1.2.1.3), encoded by AP012330_1_324.
- H2O + NAD + Imidazole acetaldehyde ⇌ 2 H+ + NADH + 4-Imidazoleacetate in the cytosol. Imidazole acetaldehyde:NAD+ oxidoreductase (EC 1.2.1.3), encoded by AP012330_1_324.
- H2O + NAD + 3alpha,7alpha-Dihydroxy-5beta-cholestan-26-al ⇌ 2 H+ + NADH + 3alpha,7alpha-Dihydroxy-5beta-cholestanate in the cytosol. 3alpha,7alpha-Dihydroxy-5beta-cholestan-26-al:NAD+ oxidoreductase (EC 1.2.1.3), encoded by AP012330_1_324.
- H2O + NAD + 3,4-Dihydroxymandelaldehyde ⇌ 2 H+ + NADH + Dihydroxymandelic acid in the cytosol. 3,4-Dihydroxymandelaldehyde:NAD+ oxidoreductase (EC 1.2.1.3), encoded by AP012330_1_324.
- H2O + NAD + 3-Methoxy-4-hydroxyphenylglycolaldehyde ⇌ 2 H+ + NADH + Vanillylmandelic acid in the cytosol. 3-Methoxy-4-hydroxyphenylglycolaldehyde:NAD+ oxidoreductase (EC 1.2.1.3), encoded by AP012330_1_324.
- H2O + NAD + 5-Hydroxyindoleacetaldehyde ⇌ 2 H+ + NADH + 5-Hydroxyindoleacetate in the cytosol. 5-Hydroxyindoleacetaldehyde:NAD+ oxidoreductase (EC 1.2.1.3), encoded by AP012330_1_324.
- H2O + NAD + N4-Acetylaminobutanal ⇌ 2 H+ + NADH + 4-Acetamidobutanoate in the cytosol. N4-Acetylaminobutanal:NAD+ oxidoreductase (EC 1.2.1.3), encoded by AP012330_1_324.
- H2O + NAD + 2-Chloroethanal ⇌ 2 H+ + NADH + Chloroacetic acid in the cytosol. Chloroacetaldehyde:NAD+ oxidoreductase (EC 1.2.1.3), encoded by AP012330_1_324.
- H2O + NAD + Perillaldehyde ⇌ 2 H+ + NADH + Perillic acid in the cytosol. Aldehyde:NAD+ oxidoreductase (EC 1.2.1.3), encoded by AP012330_1_324.
- H2O + NAD + octanal ⇌ 2 H+ + NADH + octanoate in the cytosol. 1-octanal dehydrogenase (NAD+) (EC 1.2.1.3), encoded by AP012330_1_324.
- H2O + NAD + 1-Octanal ⇌ 2 H+ + NADH + octanoate in the cytosol. fatty aldehyde dehydrogenase (EC 1.2.1.3), encoded by AP012330_1_324.
- H2O + NADP + Acetaldehyde → 2 H+ + NADPH + Acetate in the cytosol. aldehyde dehydrogenase, putative / antiquitin, putative (EC 1.2.1.3), encoded by AP012330_1_324.
- H2O + NAD + 3-Butyn-1-al ⇌ 2 H+ + NADH + 3-Butynoate in the cytosol. 3-Butyn-1-al:NAD+ oxidoreductase (EC 1.2.1.3), encoded by AP012330_1_324.
- H2O + NAD + 2-Oxopropanal → 2 H+ + Pyruvate + NADH in the cytosol. ALDEHYDE DEHYDROGENASE (EC 1.2.1.3), encoded by AP012330_1_324.